One subsystem of AGORA2 Enterococcus faecalis B4969, a genome-scale metabolic model of Enterococcus faecalis B4969, version 2.01: 155 reactions and 21 genes (part 2 of 2).

80. isotetradecanoyl-glycerol-3-phosphate O-acyltransferase, EC 2.3.1.15
   Glycerol 3-phosphate + proton + fa1coa,Iso-C14:0 CoA Isotetradecanoyl-CoA => 1-isotetradecanoyl-sn-glycerol 3-phosphate (12-methyl-tridecanoyl, iso-C14) + Coenzyme A  (cytosol)
   Genes: SQS_RS06215 and SQS_RS14630
   MetaNetX MNXR28664

81. isotetradecanoyl-1-acylglycerol-3-phosphate O-acyltransferase, EC 2.3.1.51
   1-isotetradecanoyl-sn-glycerol 3-phosphate (12-methyl-tridecanoyl, iso-C14) + fa1coa,Iso-C14:0 CoA Isotetradecanoyl-CoA => Coenzyme A + proton + 1,2-diisotetradecanoyl-sn-glycerol 3-phosphate (12-methyl-tridecanoyl, iso-C14)  (cytosol)
   Genes: SQS_RS19205
   MetaNetX MNXR28673

82. isotetradecanoyl-phosphatidate cytidylyltransferase, EC 2.7.7.41
   CTP + proton + 1,2-diisotetradecanoyl-sn-glycerol 3-phosphate (12-methyl-tridecanoyl, iso-C14) => CDP-1,2-diisotetradecanoylglycerol (12-methyl-tridecanoyl, iso-C14) + Diphosphate  (cytosol)
   Genes: SQS_RS18450
   MetaNetX MNXR80503

83. isotetradecanoyl-CDPdiacylglycerolsn-glycerol-3-phosphate 3-phosphatidyltransferase, EC 2.7.8.5
   CDP-1,2-diisotetradecanoylglycerol (12-methyl-tridecanoyl, iso-C14) + Glycerol 3-phosphate => CMP + proton + Phosphatidylglycerophosphate (12-methyltridecanoyl, iso-C14)  (cytosol)
   Genes: SQS_RS06375
   MetaNetX MNXR28718

84. isopentadecanoyl-glycerol-3-phosphate O-acyltransferase, EC 2.3.1.15
   Glycerol 3-phosphate + proton + fa3coa,Iso-C15:0 CoA Isopentadecanoyl-CoA => 1-isopentadecanoyl-sn-glycerol 3-phosphate (13-methyl-tetradecanoyl, iso-C15) + Coenzyme A  (cytosol)
   Genes: SQS_RS06215 and SQS_RS14630
   MetaNetX MNXR28665

85. isopentadecanoyl-1-acylglycerol-3-phosphate O-acyltransferase, EC 2.3.1.51
   1-isopentadecanoyl-sn-glycerol 3-phosphate (13-methyl-tetradecanoyl, iso-C15) + fa3coa,Iso-C15:0 CoA Isopentadecanoyl-CoA => Coenzyme A + proton + 1,2-diisopentadecanoyl-sn-glycerol 3-phosphate (13-methyl-tetradecanoyl, iso-C15)  (cytosol)
   Genes: SQS_RS19205
   MetaNetX MNXR28674

86. isopentadecanoyl-phosphatidate cytidylyltransferase, EC 2.7.7.41
   CTP + proton + 1,2-diisopentadecanoyl-sn-glycerol 3-phosphate (13-methyl-tetradecanoyl, iso-C15) => CDP-1,2-diisopentadecanoylglycerol (13-methyl-tetradecanoyl, iso-C15) + Diphosphate  (cytosol)
   Genes: SQS_RS18450
   MetaNetX MNXR80504

87. isopentadecanoyl-CDPdiacylglycerolsn-glycerol-3-phosphate 3-phosphatidyltransferase, EC 2.7.8.5
   CDP-1,2-diisopentadecanoylglycerol (13-methyl-tetradecanoyl, iso-C15) + Glycerol 3-phosphate => CMP + proton + Phosphatidylglycerophosphate (13-methyltetradecanoyl, iso-C15)  (cytosol)
   Genes: SQS_RS06375
   MetaNetX MNXR28719

88. isohexadecanoyl-glycerol-3-phosphate O-acyltransferase, EC 2.3.1.15
   Glycerol 3-phosphate + proton + fa6coa,Iso-C16:0 CoA Isohexadecanoyl-CoA => 1-isohexadecanoyl-sn-glycerol 3-phosphate (14-methyl-pentadecanoyl, iso-C16) + Coenzyme A  (cytosol)
   Genes: SQS_RS14630 and SQS_RS06215
   MetaNetX MNXR28667

89. isohexadecanoyl-1-acylglycerol-3-phosphate O-acyltransferase, EC 2.3.1.51
   1-isohexadecanoyl-sn-glycerol 3-phosphate (14-methyl-pentadecanoyl, iso-C16) + fa6coa,Iso-C16:0 CoA Isohexadecanoyl-CoA => Coenzyme A + proton + 1,2-diisohexadecanoyl-sn-glycerol 3-phosphate (14-methyl-pentadecanoyl, iso-C16)  (cytosol)
   Genes: SQS_RS19205
   MetaNetX MNXR28676

90. isohexadecanoyl-phosphatidate cytidylyltransferase, EC 2.7.7.41
   CTP + proton + 1,2-diisohexadecanoyl-sn-glycerol 3-phosphate (14-methyl-pentadecanoyl, iso-C16) => CDP-1,2-diisohexadecanoylglycerol (14-methyl-pentadecanoyl, iso-C16) + Diphosphate  (cytosol)
   Genes: SQS_RS18450
   MetaNetX MNXR80506

91. isohexadecanoyl-CDPdiacylglycerolsn-glycerol-3-phosphate 3-phosphatidyltransferase, EC 2.7.8.5
   CDP-1,2-diisohexadecanoylglycerol (14-methyl-pentadecanoyl, iso-C16) + Glycerol 3-phosphate => CMP + proton + Phosphatidylglycerophosphate (14-methylpentadecanoyl, iso-C16)  (cytosol)
   Genes: SQS_RS06375
   MetaNetX MNXR28721

92. isoheptadecanoyl-glycerol-3-phosphate O-acyltransferase, EC 2.3.1.15
   Glycerol 3-phosphate + fa11coa, Iso-C17:0 CoA Isoheptadecanoyl-CoA => 1-isoheptadecanoyl-sn-glycerol 3-phosphate (15-methyl-hexadecanoyl, iso-C17) + Coenzyme A  (cytosol)
   Genes: SQS_RS06215 and SQS_RS14630
   MetaNetX MNXR28662

93. isoheptadecanoyl-1-acylglycerol-3-phosphate O-acyltransferase, EC 2.3.1.51
   1-isoheptadecanoyl-sn-glycerol 3-phosphate (15-methyl-hexadecanoyl, iso-C17) + fa11coa, Iso-C17:0 CoA Isoheptadecanoyl-CoA => Coenzyme A + 1,2-diisoheptadecanoyl-sn-glycerol 3-phosphate (15-methyl-hexadecanoyl, iso-C17)  (cytosol)
   Genes: SQS_RS19205
   MetaNetX MNXR28672

94. isoheptadecanoyl-phosphatidate cytidylyltransferase, EC 2.7.7.41
   CTP + proton + 1,2-diisoheptadecanoyl-sn-glycerol 3-phosphate (15-methyl-hexadecanoyl, iso-C17) => CDP-1,2-diisoheptadecanoylglycerol (15-methyl-hexadecanoyl, iso-C17) + Diphosphate  (cytosol)
   Genes: SQS_RS18450
   MetaNetX MNXR80501

95. isoheptadecanoyl-CDPdiacylglycerolsn-glycerol-3-phosphate 3-phosphatidyltransferase, EC 2.7.8.5
   CDP-1,2-diisoheptadecanoylglycerol (15-methyl-hexadecanoyl, iso-C17) + Glycerol 3-phosphate => CMP + proton + Phosphatidylglycerophosphate (15-methyl-hexadecanoyl, iso-C17)  (cytosol)
   Genes: SQS_RS06375
   MetaNetX MNXR28716

96. isoheptadecanoyl-Phosphatidylglycerophosphate phosphohydrolase, EC 3.1.3.27
   Water + Phosphatidylglycerophosphate (15-methyl-hexadecanoyl, iso-C17) => Phosphatidylglycerol (15-methyl-hexadecanoyl, iso-C17) + hydrogenphosphate  (cytosol)
   MetaNetX MNXR28722

97. isoheptadecanoyl-CDPdiacylglycerol-serine O-phosphatidyltransferase, EC 2.7.8.8
   CDP-1,2-diisoheptadecanoylglycerol (15-methyl-hexadecanoyl, iso-C17) + L-serine => CMP + proton + Phosphatidylserine (15-methyl-hexadecanoyl, iso-C17)  (cytosol)
   MetaNetX MNXR28683

98. isoheptadecanoyl-phosphatidylserine decarboxylase, EC 4.1.1.65
   proton + Phosphatidylserine (15-methyl-hexadecanoyl, iso-C17) => Carbon dioxide + Phosphatidylethanolamine (15-methyl-hexadecanoyl, iso-C17)  (cytosol)
   MetaNetX MNXR28689

99. isoheptadecanoyl-phosphatidic acid phosphatase, EC 3.1.3.4
   Water + 1,2-diisoheptadecanoyl-sn-glycerol 3-phosphate (15-methyl-hexadecanoyl, iso-C17) => 1,2-Diisoheptadecanoyl-sn-glycerol + hydrogenphosphate  (cytosol)
   MetaNetX MNXR28695

100. isoheptadecanoyl-Diacylglycerol kinase, EC 2.7.1.107
   1,2-Diisoheptadecanoyl-sn-glycerol + ATP => ADP + proton + 1,2-diisoheptadecanoyl-sn-glycerol 3-phosphate (15-methyl-hexadecanoyl, iso-C17)  (cytosol)
   Genes: SQS_RS18055
   MetaNetX MNXR28710

101. glycerol-3-phosphate cytidylyltransferase, EC 2.7.7.39
   CTP + Glycerol 3-phosphate + proton => CDPglycerol + Diphosphate  (cytosol)
   Genes: SQS_RS12385
   MetaNetX MNXR99874

102. Glycerol-3-Phosphate Dehydrogenase (NAD), EC 1.1.1.94
   Glycerol 3-phosphate + Nicotinamide adenine dinucleotide <=> Dihydroxyacetone phosphate + proton + Nicotinamide adenine dinucleotide - reduced  (cytosol)
   Genes: SQS_RS15130
   MetaNetX MNXR2438

103. Alkaline Phosphatase, EC 3.1.3.1
   Dihydroxyacetone phosphate + Water => glycerone + hydrogenphosphate  (cytosol)
   Genes: SQS_RS05550
   MetaNetX MNXR662

104. glycerol-3-phosphate dehydrogenase (NADP), EC 1.1.1.94
   Glycerol 3-phosphate + Nicotinamide adenine dinucleotide phosphate => Dihydroxyacetone phosphate + proton + Nicotinamide adenine dinucleotide phosphate - reduced  (cytosol)
   Genes: SQS_RS15130
   Rhea 11099; KEGG R00844; MetaNetX MNXR99877

105. glycerol 3 phosphate oxidase, EC 1.1.3.21
   Glycerol 3-phosphate + O2 => Dihydroxyacetone phosphate + Hydrogen peroxide  (cytosol)
   Genes: SQS_RS15975
   MetaNetX MNXR14674

106. Phosphatidylserine syntase (n-C18:0), EC 2.7.8.8
   CDP-1,2-dioctadecanoylglycerol + L-serine => CMP + proton + phosphatidylserine (dioctadecanoyl, n-C18:0)  (cytosol)
   MetaNetX MNXR69817

107. Phosphatidylserine decarboxylase (n-C18:0), EC 4.1.1.65
   proton + phosphatidylserine (dioctadecanoyl, n-C18:0) => Carbon dioxide + phosphatidylethanolamine (dioctadecanoyl, n-C18:0)  (cytosol)
   MetaNetX MNXR69806

108. diacylglycerol kinase (n-C12:0), EC 2.7.1.107
   1,2-Diacyl-sn-glycerol (didodecanoyl, n-C12:0) + ATP => ADP + proton + 1,2-didodecanoyl-sn-glycerol 3-phosphate  (cytosol)
   Genes: SQS_RS18055
   MetaNetX MNXR94179

109. diacylglycerol kinase (n-C14:0), EC 2.7.1.107
   1,2-Diacyl-sn-glycerol (ditetradecanoyl, n-C14:0) + ATP => ADP + proton + 1,2-ditetradecanoyl-sn-glycerol 3-phosphate  (cytosol)
   Genes: SQS_RS18055
   MetaNetX MNXR94180

110. diacylglycerol kinase (n-C14:1), EC 2.7.1.107
   1,2-Diacyl-sn-glycerol (ditetradec-7-enoyl, n-C14:1) + ATP => ADP + proton + 1,2-ditetradec-7-enoyl-sn-glycerol 3-phosphate  (cytosol)
   Genes: SQS_RS18055
   MetaNetX MNXR94181

111. diacylglycerol kinase (n-C16:0), EC 2.7.1.107
   1,2-Diacyl-sn-glycerol (dihexadecanoyl, n-C16:0) + ATP => ADP + proton + 1,2-dihexadecanoyl-sn-glycerol 3-phosphate  (cytosol)
   Genes: SQS_RS18055
   MetaNetX MNXR82117

112. diacylglycerol kinase (n-C16:1), EC 2.7.1.107
   1,2-Diacyl-sn-glycerol (dihexadec-9-enoyl, n-C16:1) + ATP => ADP + proton + 1,2-dihexadec-9-enoyl-sn-glycerol 3-phosphate  (cytosol)
   Genes: SQS_RS18055
   MetaNetX MNXR94182

113. diacylglycerol kinase (n-C18:1), EC 2.7.1.107
   1,2-Diacyl-sn-glycerol (dioctadec-11-enoyl, n-C18:1) + ATP => ADP + proton + 1,2-dioctadec-11-enoyl-sn-glycerol 3-phosphate  (cytosol)
   Genes: SQS_RS18055
   MetaNetX MNXR94184

114. Glycerophosphodiester Phosphodiesterase (Glycerophosphocholine), EC 3.1.4.2, 3.1.4.46
   sn-Glycero-3-phosphocholine + Water => Choline + Glycerol 3-phosphate + proton  (cytosol)
   Genes: SQS_RS17130 or SQS_RS15865 or SQS_RS10390
   Rhea 16064; KEGG R01030; MetaNetX MNXR100410

115. anteisopentadecanoyl-Diacylglycerol kinase, EC 2.7.1.107
   1,2-Dianteisopentadecanoyl-sn-glycerol + ATP => ADP + proton + 1,2-dianteisopentadecanoyl-sn-glycerol 3-phosphate (12-methyl-tetradecanoyl, anteiso-C15)  (cytosol)
   Genes: SQS_RS18055
   MetaNetX MNXR28714

116. isohexadecanoyl-Diacylglycerol kinase, EC 2.7.1.107
   1,2-Diisohexadecanoyl-sn-glycerol + ATP => ADP + proton + 1,2-diisohexadecanoyl-sn-glycerol 3-phosphate (14-methyl-pentadecanoyl, iso-C16)  (cytosol)
   Genes: SQS_RS18055
   MetaNetX MNXR28715

117. isopentadecanoyl-Diacylglycerol kinase, EC 2.7.1.107
   1,2-Diisopentadecanoyl-sn-glycerol + ATP => ADP + proton + 1,2-diisopentadecanoyl-sn-glycerol 3-phosphate (13-methyl-tetradecanoyl, iso-C15)  (cytosol)
   Genes: SQS_RS18055
   MetaNetX MNXR28713

118. isotetradecanoyl-Diacylglycerol kinase, EC 2.7.1.107
   1,2-Diisotetradecanoyl-sn-glycerol + ATP => ADP + proton + 1,2-diisotetradecanoyl-sn-glycerol 3-phosphate (12-methyl-tridecanoyl, iso-C14)  (cytosol)
   Genes: SQS_RS18055
   MetaNetX MNXR28712

119. Lysophospholipase L1 (2-acylglycerophosphoethanolamine, n-C12:0), EC 3.1.1.5
   1-Acyl-sn-glycero-3-phosphoethanolamine (n-C12:0) + Water => laurate + sn-Glycero-3-phosphoethanolamine + proton  (cytosol)
   Genes: SQS_RS04750
   MetaNetX MNXR94194

120. Glycerophosphodiester phosphodiesterase (Glycerophosphoethanolamine), EC 3.1.4.46
   sn-Glycero-3-phosphoethanolamine + Water => Ethanolamine + Glycerol 3-phosphate + proton  (cytosol)
   Genes: SQS_RS15865 or SQS_RS17130 or SQS_RS10390
   MetaNetX MNXR2803

121. Lysophospholipase L1 (2-acylglycerophosphoethanolamine, n-C14:0), EC 3.1.1.5
   1-Acyl-sn-glycero-3-phosphoethanolamine (n-C14:0) + Water => sn-Glycero-3-phosphoethanolamine + proton + tetradecanoate (n-C14:0)  (cytosol)
   Genes: SQS_RS04750
   MetaNetX MNXR3277

122. Lysophospholipase L1 (2-acylglycerophosphoethanolamine, n-C14:1), EC 3.1.1.5
   1-Acyl-sn-glycero-3-phosphoethanolamine (n-C14:1) + Water => sn-Glycero-3-phosphoethanolamine + proton + tetradecenoate (n-C14:1)  (cytosol)
   Genes: SQS_RS04750
   MetaNetX MNXR94195

123. Lysophospholipase L1 (2-acylglycerophosphoethanolamine, n-C16:0), EC 3.1.1.5
   1-Acyl-sn-glycero-3-phosphoethanolamine (n-C16:0) + Water => sn-Glycero-3-phosphoethanolamine + proton + Hexadecanoate (n-C16:0)  (cytosol)
   Genes: SQS_RS04750
   MetaNetX MNXR3279

124. Lysophospholipase L1 (2-acylglycerophosphoethanolamine, n-C16:1), EC 3.1.1.5
   1-Acyl-sn-glycero-3-phosphoethanolamine (n-C16:1) + Water => sn-Glycero-3-phosphoethanolamine + proton + Hexadecenoate (n-C16:1)  (cytosol)
   Genes: SQS_RS04750
   MetaNetX MNXR94196

125. Lysophospholipase L1 (2-acylglycerophosphoethanolamine, n-C18:0), EC 3.1.1.5
   1-Acyl-sn-glycero-3-phosphoethanolamine (n-C18:0) + Water => sn-Glycero-3-phosphoethanolamine + proton + octadecanoate (n-C18:0)  (cytosol)
   Genes: SQS_RS04750
   MetaNetX MNXR80382

126. Lysophospholipase L1 (2-acylglycerophosphoethanolamine, n-C18:1), EC 3.1.1.5
   1-Acyl-sn-glycero-3-phosphoethanolamine (n-C18:1) + Water => sn-Glycero-3-phosphoethanolamine + proton + octadecenoate (n-C18:1)  (cytosol)
   Genes: SQS_RS04750
   MetaNetX MNXR80383

127. Lysophospholipase L1 (2-acylglycerophosphoglycerol, n-C12:0), EC 3.1.1.5
   1-Acyl-sn-glycero-3-phosphoglycerol (n-C12:0) + Water => laurate + Glycerophosphoglycerol + proton  (cytosol)
   Genes: SQS_RS04750
   MetaNetX MNXR94197

128. Glycerophosphodiester phosphodiesterase (Glycerophosphoglycerol), EC 3.1.4.46
   Glycerophosphoglycerol + Water => Glycerol 3-phosphate + Glycerol + proton  (cytosol)
   Genes: SQS_RS17130 or SQS_RS15865 or SQS_RS10390
   MetaNetX MNXR69183

129. Lysophospholipase L1 (2-acylglycerophosphoglycerol, n-C14:0), EC 3.1.1.5
   1-Acyl-sn-glycero-3-phosphoglycerol (n-C14:0) + Water => Glycerophosphoglycerol + proton + tetradecanoate (n-C14:0)  (cytosol)
   Genes: SQS_RS04750
   MetaNetX MNXR94198

130. Lysophospholipase L1 (2-acylglycerophosphoglycerol, n-C14:1), EC 3.1.1.5
   1-Acyl-sn-glycero-3-phosphoglycerol (n-C14:1) + Water => Glycerophosphoglycerol + proton + tetradecenoate (n-C14:1)  (cytosol)
   Genes: SQS_RS04750
   MetaNetX MNXR94199

131. Lysophospholipase L1 (2-acylglycerophosphoglycerol, n-C16:0), EC 3.1.1.5
   1-Acyl-sn-glycero-3-phosphoglycerol (n-C16:0) + Water => Glycerophosphoglycerol + proton + Hexadecanoate (n-C16:0)  (cytosol)
   Genes: SQS_RS04750
   MetaNetX MNXR94200

132. Lysophospholipase L1 (2-acylglycerophosphoglycerol, n-C16:1), EC 3.1.1.5
   1-Acyl-sn-glycero-3-phosphoglycerol (n-C16:1) + Water => Glycerophosphoglycerol + proton + Hexadecenoate (n-C16:1)  (cytosol)
   Genes: SQS_RS04750
   MetaNetX MNXR94201

133. Lysophospholipase L1 (2-acylglycerophosphoglycerol, n-C18:0), EC 3.1.1.5
   1-Acyl-sn-glycero-3-phosphoglycerol (n-C18:0) + Water => Glycerophosphoglycerol + proton + octadecanoate (n-C18:0)  (cytosol)
   Genes: SQS_RS04750
   MetaNetX MNXR94202

134. Lysophospholipase L1 (2-acylglycerophosphoglycerol, n-C18:1), EC 3.1.1.5
   1-Acyl-sn-glycero-3-phosphoglycerol (n-C18:1) + Water => Glycerophosphoglycerol + proton + octadecenoate (n-C18:1)  (cytosol)
   Genes: SQS_RS04750
   MetaNetX MNXR69346

135. Lysophospholipase L2 (2-acylglycerophosphotidate, n-C12:0), EC 3.1.1.5
   2-dodecanoyl-sn-glycerol 3-phosphate + Water => laurate + Glycerol 3-phosphate + 2 proton  (cytosol)
   Genes: SQS_RS04750
   MetaNetX MNXR69347

136. Lysophospholipase L2 (2-acylglycerophosphotidate, n-C14:0), EC 3.1.1.5
   2-tetradecanoyl-sn-glycerol 3-phosphate + Water => Glycerol 3-phosphate + 2 proton + tetradecanoate (n-C14:0)  (cytosol)
   Genes: SQS_RS04750
   MetaNetX MNXR69348

137. Lysophospholipase L2 (2-acylglycerophosphotidate, n-C14:1), EC 3.1.1.5
   2-tetradec-7-enoyl-sn-glycerol 3-phosphate + Water => Glycerol 3-phosphate + 2 proton + tetradecenoate (n-C14:1)  (cytosol)
   Genes: SQS_RS04750
   MetaNetX MNXR69349

138. Lysophospholipase L2 (2-acylglycerophosphotidate, n-C16:0), EC 3.1.1.5
   2-hexadecanoyl-sn-glycerol 3-phosphate + Water => Glycerol 3-phosphate + 2 proton + Hexadecanoate (n-C16:0)  (cytosol)
   Genes: SQS_RS04750
   MetaNetX MNXR83224

139. Lysophospholipase L2 (2-acylglycerophosphotidate, n-C16:1), EC 3.1.1.5
   2-hexadec-9-enoyl-sn-glycerol 3-phosphate + Water => Glycerol 3-phosphate + 2 proton + Hexadecenoate (n-C16:1)  (cytosol)
   Genes: SQS_RS04750
   MetaNetX MNXR80385

140. Lysophospholipase L2 (2-acylglycerophosphotidate, n-C18:0), EC 3.1.1.5
   2-octadecanoyl-sn-glycerol 3-phosphate + Water => Glycerol 3-phosphate + 2 proton + octadecanoate (n-C18:0)  (cytosol)
   Genes: SQS_RS04750
   MetaNetX MNXR83225

141. Lysophospholipase L2 (2-acylglycerophosphotidate, n-C18:1), EC 3.1.1.5
   2-octadec-11-enoyl-sn-glycerol 3-phosphate + Water => Glycerol 3-phosphate + 2 proton + octadecenoate (n-C18:1)  (cytosol)
   Genes: SQS_RS04750
   MetaNetX MNXR69352

142. Lysophospholipase L2 (2-acylglycerophosphoethanolamine, n-C12:0), EC 3.1.1.5
   2-Acyl-sn-glycero-3-phosphoethanolamine (n-C12:0) + Water => laurate + sn-Glycero-3-phosphoethanolamine + proton  (cytosol)
   Genes: SQS_RS04750
   MetaNetX MNXR94217

143. Lysophospholipase L2 (2-acylglycerophosphoethanolamine, n-C14:0), EC 3.1.1.5
   2-Acyl-sn-glycero-3-phosphoethanolamine (n-C14:0) + Water => sn-Glycero-3-phosphoethanolamine + proton + tetradecanoate (n-C14:0)  (cytosol)
   Genes: SQS_RS04750
   MetaNetX MNXR3312

144. Lysophospholipase L2 (2-acylglycerophosphoethanolamine, n-C14:1), EC 3.1.1.5
   2-Acyl-sn-glycero-3-phosphoethanolamine (n-C14:1) + Water => sn-Glycero-3-phosphoethanolamine + proton + tetradecenoate (n-C14:1)  (cytosol)
   Genes: SQS_RS04750
   MetaNetX MNXR94218

145. Lysophospholipase L2 (2-acylglycerophosphoethanolamine, n-C16:0), EC 3.1.1.5
   2-Acyl-sn-glycero-3-phosphoethanolamine (n-C16:0) + Water => sn-Glycero-3-phosphoethanolamine + proton + Hexadecanoate (n-C16:0)  (cytosol)
   Genes: SQS_RS04750
   MetaNetX MNXR69370

146. Lysophospholipase L2 (2-acylglycerophosphoethanolamine, n-C16:1), EC 3.1.1.5
   2-Acyl-sn-glycero-3-phosphoethanolamine (n-C16:1) + Water => sn-Glycero-3-phosphoethanolamine + proton + Hexadecenoate (n-C16:1)  (cytosol)
   Genes: SQS_RS04750
   MetaNetX MNXR94219

147. Lysophospholipase L2 (2-acylglycerophosphoethanolamine, n-C18:0), EC 3.1.1.5
   2-Acyl-sn-glycero-3-phosphoethanolamine (n-C18:0) + Water => sn-Glycero-3-phosphoethanolamine + proton + octadecanoate (n-C18:0)  (cytosol)
   Genes: SQS_RS04750
   MetaNetX MNXR69371

148. Lysophospholipase L2 (2-acylglycerophosphoethanolamine, n-C18:1), EC 3.1.1.5
   2-Acyl-sn-glycero-3-phosphoethanolamine (n-C18:1) + Water => sn-Glycero-3-phosphoethanolamine + proton + octadecenoate (n-C18:1)  (cytosol)
   Genes: SQS_RS04750
   MetaNetX MNXR94220

149. Lysophospholipase L2 (2-acylglycerophosphoglycerol, n-C12:0), EC 3.1.1.5
   2-Acyl-sn-glycero-3-phosphoglycerol (n-C12:0) + Water => laurate + Glycerophosphoglycerol + proton  (cytosol)
   Genes: SQS_RS04750
   MetaNetX MNXR94221

150. Lysophospholipase L2 (2-acylglycerophosphoglycerol, n-C14:0), EC 3.1.1.5
   2-Acyl-sn-glycero-3-phosphoglycerol (n-C14:0) + Water => Glycerophosphoglycerol + proton + tetradecanoate (n-C14:0)  (cytosol)
   Genes: SQS_RS04750
   MetaNetX MNXR94222

151. Lysophospholipase L2 (2-acylglycerophosphoglycerol, n-C14:1), EC 3.1.1.5
   2-Acyl-sn-glycero-3-phosphoglycerol (n-C14:1) + Water => Glycerophosphoglycerol + proton + tetradecenoate (n-C14:1)  (cytosol)
   Genes: SQS_RS04750
   MetaNetX MNXR94223

152. Lysophospholipase L2 (2-acylglycerophosphoglycerol, n-C16:0), EC 3.1.1.5
   2-Acyl-sn-glycero-3-phosphoglycerol (n-C16:0) + Water => Glycerophosphoglycerol + proton + Hexadecanoate (n-C16:0)  (cytosol)
   Genes: SQS_RS04750
   MetaNetX MNXR94224

153. Lysophospholipase L2 (2-acylglycerophosphoglycerol, n-C16:1), EC 3.1.1.5
   2-Acyl-sn-glycero-3-phosphoglycerol (n-C16:1) + Water => Glycerophosphoglycerol + proton + Hexadecenoate (n-C16:1)  (cytosol)
   Genes: SQS_RS04750
   MetaNetX MNXR94225

154. Lysophospholipase L2 (2-acylglycerophosphoglycerol, n-C18:0), EC 3.1.1.5
   2-Acyl-sn-glycero-3-phosphoglycerol (n-C18:0) + Water => Glycerophosphoglycerol + proton + octadecanoate (n-C18:0)  (cytosol)
   Genes: SQS_RS04750
   MetaNetX MNXR94226

155. Lysophospholipase L2 (2-acylglycerophosphoglycerol, n-C18:1), EC 3.1.1.5
   2-Acyl-sn-glycero-3-phosphoglycerol (n-C18:1) + Water => Glycerophosphoglycerol + proton + octadecenoate (n-C18:1)  (cytosol)
   Genes: SQS_RS04750
   MetaNetX MNXR94227

Subsystem: Glycerophospholipid metabolism